A KEGG organism pathway
Organism: Comamonas testosteroni TK102 (Prokaryotes > Bacteria > Betaproteobacteria > Comamonas)
Genes are placed on KEGG's reference pathway by orthology. The organism may not use every step.
Only part of this genome's gene assignments is listed here.

Reaction sequence 1
(1) Nitrate => Nitrite. Nitrite + Acceptor + H2O <=> Nitrate + Reduced acceptor (R00798, EC 1.7.99.-). Catalysed by assimilatory nitrate reductase catalytic subunit: O987_03280.
(2) Nitrite => Ammonia. Ammonia + 3 NAD+ + 2 H2O <=> Nitrite + 3 NADH + 3 H+ (R00787, EC 1.7.1.4). Catalysed by nitrite reductase [NAD(P)H] small subunit: O987_03275; nitrite reductase [NAD(P)H] large subunit: O987_03270. Alternatively: Ammonia + 3 NADP+ + 2 H2O <=> Nitrite + 3 NADPH + 3 H+ (R00789, EC 1.7.1.4). Catalysed by nitrite reductase [NAD(P)H] small subunit: O987_03275; nitrite reductase [NAD(P)H] large subunit: O987_03270.

The pathway described above: Nitrogen cycle - Comamonas testosteroni TK102
KEGG pathway ctes01310
Class: Pathway map

This map is essentially the same as map00910 Nitrogen metabolism, but an emphasis here is how chemical compounds are transformed as a biogeochemical cycle and how different microorganisms are involved in specific transformation processes represented by KEGG module M numbers. They include: nitrogen fixation of converting atmospheric nitrogen to ammonia by diazotrophs, such as Rhizobium and Klebsiella, nitrification or oxidation of ammonia to nitrite and nitrate by denitrifying bacteria, such as Nitrosospira, denitrification or reduction of nitrate ultimately to molecular nitrogen by denitrifying bacteria, such as Pseudomonas, dissimilatory nitrate reduction from nitrate to ammonia by many bacteria including Enterobacteria, and annamox or anaerobic ammonium oxidation for conversion of nitrite and ammonium ion directly to molecular nitrogen by certain Planctomycetota. In the nitrogen cycle, eukaryotes are involved only in the energy-consuming assimilatory nitrate reduction. More details of organism groups responsible for each transformation step can be viewed from Taxonomy mapping.

Modules complete in this genome
  Assimilatory nitrate reduction, nitrate => ammonia (M00531)
